The Consensus Genome-Scale Metabolic Model of Yeast (hongzhonglu/digital_cell_course): Purine metabolism
Organism: Saccharomyces cerevisiae S288C
53 reactions and 32 genes.

reaction | equation | compartment | EC | gene rule | PMID
r_0033: 3',5'-cyclic-nucleotide phosphodiesterase | 3',5'-cyclic AMP + H2O → AMP + H+ | cytoplasm | 3.1.4.17, 3.1.4.53 | PDE1 [YGL248W] or PDE2 [YOR360C] | -
r_0034: 3',5'-cyclic-nucleotide phosphodiesterase | 3',5'-cyclic dAMP + H2O → dAMP + H+ | cytoplasm | 3.1.4.53 | PDE2 [YOR360C] | -
r_1729: deoxyadenylate kinase | ATP + dAMP ⇌ ADP + dADP | cytoplasm | - | FAP7 [YDL166C] | -
r_0529: guanylate kinase (GMP:dATP) | dATP + GMP ⇌ dADP + GDP | cytoplasm | 2.7.4.8 | GUK1 [YDR454C] | -
r_1725: dADP deamination | dADP + H+ + H2O → ammonium + dIDP | cytoplasm | - | - | -
r_0035: 3',5'-cyclic-nucleotide phosphodiesterase | 3',5'-cyclic IMP + H2O → H+ + IMP | cytoplasm | 3.1.4.53 | PDE2 [YOR360C] | -
r_0077: 5'-nucleotidase (IMP) | H2O + IMP → inosine + phosphate | cytoplasm | 3.1.3.99 | ISN1 [YOR155C] | 12735798
r_1850: insosine kinase | ATP + inosine → ADP + H+ + IMP | cytoplasm | - | - | -
r_0153: adenylosuccinate synthase | GTP + IMP + L-aspartate → adenylo-succinate + GDP + 2 H+ + phosphate | cytoplasm | 6.3.4.4 | ADE12 [YNL220W] | -
r_0152: adenylosuccinate lyase | adenylo-succinate ⇌ AMP + fumarate | cytoplasm | 4.3.2.2 | ADE13 [YLR359W] | -
r_0565: IMP dehydrogenase | H2O + IMP + NAD → H+ + NADH + xanthosine-5-phosphate | cytoplasm | 1.1.1.205 | IMD2 [YHR216W] or IMD3 [YLR432W] or IMD4 [YML056C] | 11003640
r_0514: GMP synthase | ATP + H2O + L-glutamine + xanthosine-5-phosphate → AMP + diphosphate + GMP + 2 H+ + L-glutamate | cytoplasm | 6.3.5.2 | GUA1 [YMR217W] | -
r_0528: guanylate kinase | ATP + GMP → ADP + GDP | cytoplasm | 2.7.4.8 | GUK1 [YDR454C] | -
r_1619: 5'-nucleotidase (GMP) | GMP + H2O → guanosine + phosphate | cytoplasm | - | PHM8 [YER037W] | 23670538
r_1821: guanosine kinase | ATP + guanosine → ADP + GMP + H+ | cytoplasm | - | - | -
r_1620: 5'-nucleotidase (XMP) | H2O + xanthosine-5-phosphate → phosphate + xanthosine | cytoplasm | - | - | -
r_0570: inosine monophosphate cyclohydrolase | phosphoribosyl-formamido-carboxamide ⇌ H2O + IMP | cytoplasm | 2.1.2.3, 3.5.4.10 | ADE16 [YLR028C] or ADE17 [YMR120C] | -
r_0036: 3',5'-cyclic-nucleotide phosphodiesterase | 3',5'-cyclic GMP + H2O → GMP + H+ | cytoplasm | 3.1.4.53 | PDE2 [YOR360C] | -
r_0037: 3',5'-cyclic-nucleotide phosphodiesterase | 3',5'-cyclic CMP + H2O → CMP + H+ | cytoplasm | 3.1.4.53 | PDE2 [YOR360C] | -
r_0143: adenosine monophosphate deaminase | AMP + H+ + H2O → ammonium + IMP | cytoplasm | 3.5.4.6 | AMD1 [YML035C] | -
r_0148: adenylate kinase | AMP + ATP → 2 ADP | cytoplasm | 2.7.4.3 | FAP7 [YDL166C] or ADK1 [YDR226W] | -
r_0223: ATP adenylyltransferase | ADP + GTP + H+ → P1-(5'-adenosyl),P4-(5'-guanosyl) tetraphosphate + phosphate | cytoplasm | 2.7.7.5, 2.7.7.53 | APA1 [YCL050C] | -
r_0224: ATP adenylyltransferase | GDP + GTP + H+ → P(1),P(4)-bis(5'-guanosyl) tetraphosphate + phosphate | cytoplasm | 2.7.7.5, 2.7.7.53 | APA1 [YCL050C] | -
r_0526: guanine deaminase | guanine + H+ + H2O → 9H-xanthine + ammonium | cytoplasm | 3.5.4.3 | GUD1 [YDL238C] | 15565584
r_0800: nucleoside diphosphate kinase | ATP + GDP → ADP + GTP | cytoplasm | 2.7.4.6 | YNK1 [YKL067W] | -
r_0915: phosphoribosylpyrophosphate amidotransferase | H2O + L-glutamine + PRPP → 5-phosphoribosylamine + diphosphate + L-glutamate | cytoplasm | 2.4.2.14 | ADE4 [YMR300C] | -
r_0914: phosphoribosylglycinamidine synthetase | 5-phosphoribosylamine + ATP + L-glycine → 5-phospho-ribosyl-glycineamide + ADP + H+ + phosphate | cytoplasm | 6.3.3.1, 6.3.4.13 | ADE57 [YGL234W] | -
r_0499: glycinamide ribotide transformylase | 10-formyl-THF + 5-phospho-ribosyl-glycineamide → 5'-phosphoribosyl-N-formylglycineamide + H+ + THF | cytoplasm | 2.1.2.2 | ADE8 [YDR408C] | -
r_0079: 5'-phosphoribosylformyl glycinamidine synthetase | 5'-phosphoribosyl-N-formylglycineamide + ATP + H2O + L-glutamine → 5'-phosphoribosyl-N-formylglycineamidine + ADP + H+ + L-glutamate + phosphate | cytoplasm | 6.3.5.3 | ADE6 [YGR061C] | -
r_0855: phopshoribosylaminoimidazole synthetase | 5'-phosphoribosyl-N-formylglycineamidine + ATP → 5'-phosphoribosyl-5-aminoimidazole + ADP + H+ + phosphate | cytoplasm | 6.3.3.1, 6.3.4.13 | ADE57 [YGL234W] | -
r_0911: phosphoribosylaminoimidazole-carboxylase | 5'-phosphoribosyl-5-aminoimidazole + CO2 → H+ + phosphoribosyl-carboxy-aminoimidazole | cytoplasm | 4.1.1.21 | ADE2 [YOR128C] | -
r_0908: phosphoribosyl amino imidazolesuccinocarbozamide synthetase | ATP + L-aspartate + phosphoribosyl-carboxy-aminoimidazole → 5'-phosphoribosyl-4-(N-succinocarboxamide)-5-aminoimidazole + ADP + 2 H+ + phosphate | cytoplasm | 6.3.2.6 | ADE1 [YAR015W] | -
r_0151: adenylosuccinate lyase (AICAR) | 5'-phosphoribosyl-4-(N-succinocarboxamide)-5-aminoimidazole → AICAR + fumarate | cytoplasm | 4.3.2.2 | ADE13 [YLR359W] | -
r_0912: phosphoribosylaminoimidazolecarboxamide formyltransferase | 10-formyl-THF + AICAR ⇌ phosphoribosyl-formamido-carboxamide + THF | cytoplasm | 2.1.2.3, 3.5.4.10 | ADE16 [YLR028C] or ADE17 [YMR120C] | -
r_0970: ribonucleoside-triphosphate reductase (ATP) | ATP + H+ + TRX1 → dATP + H2O + TRX1 disulphide | cytoplasm | - | TRX2 [YGR209C] | -
r_1723: dATP deamination | dATP + H+ + H2O → ammonium + dITP | cytoplasm | - | - | -
r_0972: ribonucleoside-triphosphate reductase (GTP) | GTP + H+ + TRX1 → dGTP + H2O + TRX1 disulphide | cytoplasm | - | TRX2 [YGR209C] | -
r_1975: nucleoside-triphosphatase (dGTP) | dGTP + H2O → dGDP + H+ + phosphate | cytoplasm | - | - | -
r_0330: deoxyguanylate kinase (dGMP:ATP) | ATP + dGMP ⇌ ADP + dGDP | cytoplasm | 2.7.4.8 | GUK1 [YDR454C] | -
r_1974: nucleoside-diphosphatase (dGDP) | dGDP + H2O → dGMP + H+ + phosphate | cytoplasm | - | - | -
r_0974: ribonucleotide reductase | ADP + H+ + TRX1 → dADP + H2O + TRX1 disulphide | cytoplasm | 1.17.4.1 | RNR1 [YER070W] or RNR4 [YGR180C] or RNR3 [YIL066C] or RNR2 [YJL026W] | -
r_0975: ribonucleotide reductase | ADP + H+ + TRX1 → dADP + H2O + TRX1 disulphide | nucleus | 1.17.4.1 | RNR1 [YER070W] or RNR4 [YGR180C] or RNR3 [YIL066C] or RNR2 [YJL026W] | -
r_0978: ribonucleotide reductase | GDP + H+ + TRX1 → dGDP + H2O + TRX1 disulphide | cytoplasm | 1.17.4.1 | RNR1 [YER070W] or RNR4 [YGR180C] or RNR3 [YIL066C] or RNR2 [YJL026W] | -
r_0979: ribonucleotide reductase | GDP + H+ + TRX1 → dGDP + H2O + TRX1 disulphide | nucleus | 1.17.4.1 | RNR1 [YER070W] or RNR4 [YGR180C] or RNR3 [YIL066C] or RNR2 [YJL026W] | -
r_1613: 5'-nucleotidase (AMP) | AMP + H2O → adenosine + phosphate | cytoplasm | - | - | -
r_0142: adenosine kinase | adenosine + ATP → ADP + AMP + H+ | cytoplasm | 2.7.1.20 | ADO1 [YJR105W] | -
r_4749: adenosine phosphorylase | adenosine + phosphate ⇌ adenine + alpha-D-ribose 1-phosphate(2-) | cytoplasm | 2.4.2.1 | PNP1 [YLR209C] | -
r_1722: ATP deamination | ATP + H+ + H2O → ammonium + ITP | cytoplasm | - | - | -
r_1724: ADP deamination | ADP + H+ + H2O → ammonium + IDP | cytoplasm | - | - | -
r_4345: alkaline phosphatase | H2O + guanosine 2'-monophosphate → guanosine + phosphate | cytoplasm | 3.1.3.- | - | -
r_4347: Guanosine 3'-phosphate phosphohydrolase | H2O + 3'-GMP → guanosine + phosphate | cytoplasm | 3.1.3.6 | - | -
r_4376: adenosine 3'-phosphate phosphohydrolase | H2O + 3'-AMP → adenosine + phosphate | cytoplasm | 3.1.3.6 | - | -
r_4495: alkaline phosphatase | adenosine 2'-phosphate + H2O → adenosine + phosphate | cytoplasm | 3.1.3.- | - | -

Genes: PDE1, PDE2, ISN1, ADE6, ADO1, AMD1, FAP7, ADK1, ADE13, ADE12, APA1, GUK1, ADE8, GUA1, GUD1, IMD2, IMD3, IMD4, ADE16, ADE17, YNK1, ADE57, ADE1, ADE2, ADE4, TRX2, RNR1, RNR4, RNR3, RNR2, PHM8, PNP1